One subsystem of SRR9206254.asm1 (Gibbons-Lab/2021_microbiome_course_data), a genome-scale metabolic model of an organism or community that the file does not name: 8 reactions and 2 genes.
The model file names no subsystems; reactions are grouped by the subsystem or pathway that their identifiers have in BiGG, VMH, KEGG or MetaCyc, so a group may be only a fragment of its pathway.

reaction | equation | compartment | EC | gene rule | PMID
Acetamide transport, extracellular | Acetamide [extracellular space] => Acetamide [cytosol] | several | - | - | -
Release of biotin across the basolatral membrane | Biotin [cytosol] <=> Biotin [extracellular space] | several | - | k141_951_12 | -
DH23t | 2,3-Dihydroxybenzoate [cytosol] + H+ [cytosol] => 2,3-dihydroxybenzoate [extracellular space] | several | - | - | -
DHPt | 4,5-dihydroxy-2,3-pentanedione [cytosol] => 4,5-dihydroxy-2,3-pentanedione [extracellular space] | several | - | - | -
HAMt | Hydroxylamine [extracellular space] => Hydroxylamine [cytosol] | several | - | - | -
IBTOLt | Isobutanol [cytosol] => Isobutanol [extracellular space] | several | - | - | -
Inorganic phosphate exchange, diffusion | Phosphate [cytosol] => Phosphate [extracellular space] | several | - | k141_437_43 | -
TMAMt | Trimethylamine [extracellular space] <=> Trimethylamine [cytosol] | several | - | - | -

Genes: k141_951_12, k141_437_43

Subsystem: Transport of unknown mechanism